Pathway: Ubiquinone and other terpenoid-quinone biosynthesis - Chlamydia trachomatis D/SotonD5
KEGG pathway ctro00130
Organism: Chlamydia trachomatis D/SotonD5 (Prokaryotes > Bacteria > Chlamydiota > Chlamydia)
Projected from a reference pathway through KEGG orthologs, so not all of it need apply to this organism.
Class: Metabolism > Metabolism of cofactors and vitamins

Reactions
* 4-Hydroxybenzoate + all-trans-Polyprenyl diphosphate => 4-Hydroxy-3-polyprenylbenzoate. all-trans-Polyprenyl diphosphate + 4-Hydroxybenzoate <=> 4-Hydroxy-3-polyprenylbenzoate + Diphosphate (R05000, EC 2.5.1.39). Catalysed by 4-hydroxybenzoate polyprenyltransferase: SOTOND5_00226.
* 2-Methoxy-6-all-trans-polyprenyl-1,4-benzoquinol => 5-Methoxy-2-methyl-3-(all-trans-polyprenyl)benzene-1,4-diol. S-Adenosyl-L-methionine + 2-Methoxy-6-all-trans-polyprenyl-1,4-benzoquinol <=> S-Adenosyl-L-homocysteine + 5-Methoxy-2-methyl-3-(all-trans-polyprenyl)benzene-1,4-diol (R09737, EC 2.1.1.201). Catalysed by demethylmenaquinone methyltransferase / 2-methoxy-6-polyprenyl-1,4-benzoquinol methylase: SOTOND5_00452.
* Demethylmenaquinol => Menaquinol. Demethylmenaquinol + S-Adenosyl-L-methionine <=> Menaquinol + S-Adenosyl-L-homocysteine (R09736, EC 2.1.1.163). Catalysed by demethylmenaquinone methyltransferase / 2-methoxy-6-polyprenyl-1,4-benzoquinol methylase: SOTOND5_00452.
* 4-Hydroxy-3-polyprenylbenzoate => 2-Polyprenylphenol. 2-Polyprenylphenol + CO2 <=> 4-Hydroxy-3-polyprenylbenzoate (R04985, EC 4.1.1.98). Catalysed by flavin prenyltransferase: SOTOND5_00227.
* 3-[(1-Carboxyvinyl)oxy]benzoate => 6-Amino-6-deoxyfutalosine. S-Adenosyl-L-methionine + 3-[(1-Carboxyvinyl)oxy]benzoate + H2O <=> 6-Amino-6-deoxyfutalosine + L-Methionine + HCO3- (R10667, EC 2.5.1.120). Catalysed by aminodeoxyfutalosine synthase: SOTOND5_00450.
* Dehypoxanthine futalosine => Cyclic dehypoxanthine futalosine. Dehypoxanthine futalosine + S-Adenosyl-L-methionine <=> Cyclic dehypoxanthine futalosine + 5'-Deoxyadenosine + L-Methionine (R08588, EC 1.21.98.1). Catalysed by cyclic dehypoxanthinyl futalosine synthase: SOTOND5_00820.
* 2-Polyprenyl-6-methoxy-1,4-benzoquinone + S-Adenosyl-L-methionine <=> 2-Polyprenyl-3-methyl-6-methoxy-1,4-benzoquinone + S-Adenosyl-L-homocysteine (R08774). Catalysed by demethylmenaquinone methyltransferase / 2-methoxy-6-polyprenyl-1,4-benzoquinol methylase: SOTOND5_00452.
